Aflatoxin biosynthesis in Streptococcus pneumoniae (strain ATCC BAA-255 / R6)
Subsystem of Path2Models BMID000000140307, a genome-scale metabolic model of Streptococcus pneumoniae (strain ATCC BAA-255 / R6). It holds 1 reaction and 4 genes.
The model assigns no subsystems; reactions are grouped by the KEGG pathway of their KEGG reaction, so a group may be only a fragment of its pathway. Arrows are two-way because the pipeline did not curate directions.

1. Acetyl-CoA:carbon-dioxide ligase (ADP-forming) (MNXR358_i), EC 6.4.1.2
   H(+) + malonyl-CoA(5-) + ADP + phosphate <-> acetyl-CoA(4-) + ATP + bicarbonate  (intracellular)
   Genes: spr0383 or spr0385 or spr0386 or spr0387

Genes: spr0383, spr0385, spr0386, spr0387